Arginine and proline metabolism in Fusobacterium necrophorum subsp. funduliforme
Subsystem of 143387.63 (emmamglass/Bacterial_Pathogens_GENRE_Database), a genome-scale metabolic model of Fusobacterium necrophorum subsp. funduliforme. It holds 15 reactions and 13 genes.
The model file names no subsystems; reactions are grouped by the subsystem or pathway that their identifiers have in BiGG, VMH, KEGG or MetaCyc, so a group may be only a fragment of its pathway.
Identifiers like fnf:BSQ88_03345 are KEGG genes, often of other species, which seem to stand in for this genome's matching genes.

- (2S,4R)-2-amino-4-hydroxypentanedioate + 2-Oxoglutarate <=> (2R)-2-hydroxy-4-oxopentanedioate + L-Glutamate in the cytosol. L-erythro-4-Hydroxyglutamate:2-oxoglutarate aminotransferase (EC 2.6.1.1, 2.6.1.23), encoded by fnf:BSQ88_03345.
- L-Proline => D-Proline in the cytosol. Proline Racemase (EC 5.1.1.4), encoded by hdi:HDIA_0807.
- Creatinine + H2O + H+ <=> N-Methylhydantoin + NH3 in the cytosol. Creatinine iminohydrolase (EC 3.5.4.1, 3.5.4.21), encoded by loki:Lokiarch_40350.
- 4-Guanidinobutanamide + H2O => 4-Guanidinobutanoate + NH3 in the cytosol. 4-Guanidinobutanamide amidohydrolase (EC 3.5.1.4), encoded by vei:Veis_0353 or lagg:B0E33_10030.
- Creatinine + H2O <=> Creatine in the cytosol. Creatinine amidohydrolase (EC 3.5.2.10), encoded by crs:FQB35_12790.
- NADP + L-Proline <=> 1-Pyrroline-5-carboxylate + NADPH + 2 H+ in the cytosol. 1-pyrroline-5-carboxylate reductase (EC 1.5.1.2), encoded by fpla:A4U99_07255.
- NAD + L-Proline <=> NADH + 2 H+ + 1-Pyrroline-5-carboxylate in the cytosol. 1-pyrroline-5-carboxylate reductase (EC 1.5.1.2), encoded by fpla:A4U99_07255.
- trans-4-Hydroxy-L-proline + NAD <=> 3-Hydroxy-L-1-pyrroline-5-carboxylate + NADH + 2 H+ in the cytosol. HPROa (EC 1.5.1.2), encoded by fpla:A4U99_07255.
- NADP + trans-4-Hydroxy-L-proline <=> NADPH + 2 H+ + 3-Hydroxy-L-1-pyrroline-5-carboxylate in the cytosol. L-hydroxyproline dehydrogenase (NADP) (EC 1.5.1.2), encoded by fpla:A4U99_07255.
- L-Arginine + H+ <=> Agmatine + CO2 in the cytosol. ARGDC (EC 4.1.1.19), encoded by fnf:BSQ88_04725.
- L-Arginine + H2O <=> Ornithine + Urea in the cytosol. L-Arginine amidinohydrolase (EC 3.5.3.1), no gene assigned.
- Ornithine + H+ => CO2 + Putrescine in the cytosol. Ornithine Decarboxylase (EC 4.1.1.17), encoded by nsh:GXM_10276.
- Putrescine + Acetyl-CoA => N-Acetylputrescine + CoA + H+ in the cytosol. Acetyl-Coa:Putrescine N-Acetyltransferase (EC 2.3.1.57), encoded by fnu:FN1057.
- ATP + Urea + H2CO3 <=> ADP + Phosphate + H+ + Allophanate in the cytosol. Urea:carbon-dioxide ligase (ADP-forming) (EC 6.3.4.6), encoded by hdl:HALDL1_04440.
- Allophanate + H2O + 3 H+ => 2 CO2 + 2 NH3 in the cytosol. Urea-1-carboxylate amidohydrolase (EC 3.5.1.54), encoded by rru:Rru_A1505 or ndp:E2C04_14660.